Fatty acid synthesis in an organism or community that the file does not name
Subsystem of SRR9219934.asm1 (Gibbons-Lab/2021_microbiome_course_data), a genome-scale metabolic model of an organism or community that the file does not name. It holds 4 reactions and 7 genes.
The model file names no subsystems; reactions are grouped by the subsystem or pathway that their identifiers have in BiGG, VMH, KEGG or MetaCyc, so a group may be only a fragment of its pathway.

- Dodecanoyl-ACP (n-C12:0ACP) + 2 H+ + Malonyl-[acyl-carrier protein] + NADPH -> Acyl carrier protein + CO2 + H2O + NADP+ + Cis-tetradec-7-enoyl-[acyl-carrier protein] (n-C14:1) in the cytosol. Fatty acid biosynthesis (n-C14:1), encoded by (k141_171_1 and k141_171_4 and k141_40_22) or (k141_171_1 and k141_171_3 and k141_171_4 and k141_40_22).
- Acetyl-CoA + 23 H+ + 8 Malonyl CoA + 16 NADPH -> 8 CO2 + 9 CoA + 7 H2O + 16 NADP+ + Octadecanoate (n-C18:0) in the cytosol. B-ketoacyl synthetase (octadecanoate) (EC 2.3.1.41), encoded by (k141_171_1 and k141_171_3 and k141_171_4 and k141_171_5 and k141_23_37) or (k141_169_8 and k141_171_1 and k141_171_3 and k141_171_4 and k141_171_5 and k141_40_22).
- Acetyl-CoA + 22 H+ + 8 Malonyl CoA + 15 NADPH -> 8 CO2 + 9 CoA + 7 H2O + 15 NADP+ + Octadecenoate (n-C18:1) in the cytosol. B-ketoacyl synthetase (n-C18:1), encoded by (k141_171_1 and k141_171_3 and k141_171_4 and k141_171_5 and k141_23_37) or (k141_169_8 and k141_171_1 and k141_171_3 and k141_171_4 and k141_171_5 and k141_40_22).
- Acetyl-CoA + 19 H+ + 7 Malonyl CoA + 13 NADPH -> 7 CO2 + 8 CoA + 6 H2O + Hexadecenoate (n-C16:1) + 13 NADP+ in the cytosol. B-ketoacyl synthetase (n-C16:1), encoded by (k141_171_1 and k141_171_3 and k141_171_4 and k141_171_5 and k141_23_37) or (k141_169_8 and k141_171_1 and k141_171_3 and k141_171_4 and k141_171_5 and k141_40_22).

Genes: k141_171_1, k141_171_4, k141_40_22, k141_171_3, k141_171_5, k141_23_37, k141_169_8